One subsystem of model_modified (SysBioChalmers/EnzymeConstrained_humanModels), a genome-scale metabolic model of Homo sapiens: 7 reactions and 14 genes.

- acetoacetate + ATP + CoA → acetoacetyl-CoA + AMP + PPi in the cytosol. HMR_1436 (EC 6.2.1.16), encoded by AACS. PMID 4073493.
- acetoacetyl-CoA + CoA ⇌ 2 acetyl-CoA in the cytosol. HMR_1434 (EC 2.3.1.9), encoded by ACAT2. PMID 10064897, 10806397, 1121274, 11330060, 15733928, 1679347, 16927236, 17236799, 1735445, 1979337, 3194209, 6131897, 6378901, 7911016, 8241273.
- butyryl-CoA + FAD → crotonyl-CoA + FADH2 in the mitochondria. HMR_3163 (EC 1.3.99.3), encoded by ACAD10 or ACADM or ACAD8 or ACAD9 or ACADSB or ACAD11. PMID 13295225, 3597357.
- (R)-3-hydroxybutanoyl-CoA ⇌ crotonyl-CoA + H2O in the mitochondria. HMR_7709 (EC 4.2.1.55), encoded by ECHDC2.
- (R)-3-hydroxybutanoate + NAD+ ⇌ acetoacetate + H+ + NADH in the mitochondria. HMR_4461 (EC 1.1.1.30), encoded by BDH1 or BDH2. PMID 1639787, 3355176, 3705199, 475768, 719045, 7686368, 8608144, 8679568.
- acetoacetyl-CoA + acetyl-CoA + H2O → CoA + H+ + HMG-CoA in the peroxisome. HMR_4604 (EC 2.3.3.10), encoded by HMGCS1. PMID 11087424, 11108725, 1358203, 7893153.
- 2-hydroxybutyrate + NAD+ ⇌ 2-oxobutyrate + H+ + NADH in the cytosol. HMR_5351 (EC 1.1.1.27), encoded by LDHB or UEVLD.

Genes: ACAT2, AACS, ACAD10, ACADM, ACAD8, ACAD9, ACADSB, ACAD11, BDH1, BDH2, HMGCS1, LDHB, UEVLD, ECHDC2

Subsystem: Butanoate metabolism